AGORA2 Burkholderia cenocepacia PC184: Heme synthesis
Organism: Burkholderia cenocepacia PC184
9 reactions and 8 genes.

reaction | equation | compartment | EC | gene rule | PMID
Ferrochelatase, Cytosol | Fe2+ + Protoporphyrin -> 2 H+ + Protoheme | cytosol | - | BCPG_RS05395 | -
Heme O synthase | Farnesyl diphosphate + H2O + Protoheme -> Heme O + Diphosphate | cytosol | 2.5.1.- | BCPG_RS10300 | -
glutamate-1-semialdehyde aminotransferase | L-Glutamate 1-semialdehyde <-> 5-Amino-4-oxopentanoate | cytosol | 5.4.3.8 | BCPG_RS04385 | -
Porphobilinogen Synthase | 2 5-Amino-4-oxopentanoate -> 2 H2O + H+ + Porphobilinogen | cytosol | 4.2.1.24 | BCPG_RS07125 | -
Hydroxymethylbilane Synthase | H2O + 4 Porphobilinogen -> Hydroxymethylbilane + 4 Ammonium | cytosol | 2.5.1.61, 4.3.1.8 | BCPG_RS12395 | -
Uroporphyrinogen-Iii Synthase | Hydroxymethylbilane -> H2O + Uroporphyrinogen III | cytosol | 4.2.1.75 | BCPG_RS12400 | -
Uroporphyrinogen Decarboxylase (Uroporphyrinogen Iii) | 4 H+ + Uroporphyrinogen III -> 4 CO2 + Coproporphyrinogen III | cytosol | 4.1.1.37 | BCPG_RS07840 | -
Coproporphyrinogen Oxidase (O2 Required) | Coproporphyrinogen III + 2 H+ + O2 -> 2 CO2 + 2 H2O + Protoporphyrinogen IX | cytosol | 1.3.3.3 | BCPG_RS13090 | -
uroporphyrinogen decarboxylase (uroporphyrinogen I) | UroporphyrinogenI + 4 H+ -> 4 CO2 + Coproporphyrinogen I | cytosol | 4.1.1.37 | BCPG_RS07840 | -

Genes: BCPG_RS13090, BCPG_RS05395, BCPG_RS04385, BCPG_RS10300, BCPG_RS12395, BCPG_RS07125, BCPG_RS12400, BCPG_RS07840